SRR9206389.asm1 (Gibbons-Lab/2021_microbiome_course_data): Cysteine Metabolism
Organism: an organism or community that the file does not name
16 reactions and 25 genes.
The model file names no subsystems; reactions are grouped by the subsystem or pathway that their identifiers have in BiGG, VMH, KEGG or MetaCyc, so a group may be only a fragment of its pathway.

1. 3-sulfino-alanine transaminase (irreversible), EC 2.6.1.1
   3-Sulfino-L-alanine + 2-Oxoglutarate + H+ ⇌ 3-Sulfinopyruvate + L-Glutamate  (cytosol)
   Genes: k141_66_169 or k141_89_51
   MetaNetX MNXR94980

2. Alanyl aminopeptidase (cys-gly), EC 3.4.11.1, 3.4.11.2, 3.4.11.23, 3.4.13.-, 3.4.13.18
   Cys Gly + H2O → L-Cysteine + Glycine  (cytosol)
   Genes: k141_50_124 or k141_50_7 or k141_67_285 or k141_69_54 or (k141_35_29 and k141_87_179)
   Rhea 28783, 28784; KEGG R00899; MetaNetX MNXR95828

3. Cysteine Desulfhydrase, EC 4.4.1.1, 4.4.1.28, 4.4.1.8
   L-Cysteine + H2O → Hydrogen sulfide + Ammonium + Pyruvate  (cytosol)
   Genes: k141_33_128 or k141_58_38 or k141_90_141
   Rhea 24931, 24932; KEGG R00782; MetaNetX MNXR96994

4. Cysteine synthase, EC 2.5.1.47, 2.5.1.65
   O-Acetyl-L-serine + Hydrogen sulfide → Acetate + L-Cysteine + H+  (cytosol)
   Genes: k141_33_128 or k141_53_20 or k141_94_39
   Rhea 14829, 14830; KEGG R00897; MetaNetX MNXR97007

5. Cysteine transaminase, EC 2.6.1.1, 2.6.1.3
   2-Oxoglutarate + L-Cysteine → L-Glutamate + Mercaptopyruvate  (cytosol)
   Genes: k141_66_169 or k141_89_51
   Rhea 17441, 17442; KEGG R00895, R00896; MetaNetX MNXR96990

6. Cysteine synthase, EC 2.5.1.47, 2.5.1.65
   O-Acetyl-L-serine + Hydrogen sulfide → Acetate + L-Cysteine + H+  (cytosol)
   Genes: k141_94_39
   Rhea 14829, 14830; KEGG R00897; MetaNetX MNXR97007

7. ASPA2
   3-Sulfino-L-alanine + 2-Oxoglutarate + H+ → 3-Sulfinopyruvate + L-Glutamate  (cytosol)
   Genes: k141_66_169

8. Sulfate adenyltransferase, EC 2.7.7.4
   ATP + GTP + H2O + Sulfate → Adenosine 5'-phosphosulfate + GDP + Phosphate + Diphosphate  (cytosol)
   Genes: k141_89_123 and k141_89_124
   MetaNetX MNXR104241

9. Adenylyl-sulfate kinase, EC 2.7.1.25
   Adenosine 5'-phosphosulfate + ATP → ADP + H+ + 3'-Phosphoadenylyl sulfate  (cytosol)
   Genes: k141_89_122 or k141_89_124 or (k141_89_123 and k141_89_124)
   Rhea 24152, 24153; KEGG R00509; MetaNetX MNXR95159

10. Phosphoadenylyl-sulfate reductase (thioredoxin), EC 1.8.4.8
   3'-Phosphoadenylyl sulfate + Reduced thioredoxin → 2 H+ + Adenosine 3',5'-bisphosphate + Sulfite + Oxidized thioredoxin  (cytosol)
   Genes: k141_50_45 or k141_67_219 or k141_90_107
   KEGG R02021; MetaNetX MNXR102376

11. 3',5'-bisphosphate nucleotidase, EC 3.1.3.7, 3.1.3.97
   H2O + Adenosine 3',5'-bisphosphate → AMP + Phosphate  (cytosol)
   Genes: k141_89_120
   Rhea 10040, 10041; KEGG R00188; MetaNetX MNXR96321

12. Sulfite reductase (NADPH2), EC 1.8.1.2
   5 H+ + 3 NADPH + Sulfite → 3 H2O + Hydrogen sulfide + 3 NADP+  (cytosol)
   Genes: k141_67_373 or k141_94_19
   Rhea 13801, 13802; KEGG R00858; MetaNetX MNXR104650

13. Serine O-acetyltransferase, EC 2.3.1.30
   Acetyl-CoA + L-Serine ⇌ O-Acetyl-L-serine + CoA  (cytosol)
   Genes: k141_55_42 or k141_74_52
   Rhea 24560, 24561; KEGG R00586; MetaNetX MNXR104275

14. Cysteine synthase  Thiosulfate, EC 2.5.1.47, 2.5.1.49, 4.2.99.8
   O-Acetyl-L-serine + Reduced thioredoxin + Thiosulfate → Acetate + L-Cysteine + H+ + Sulfite + Oxidized thioredoxin  (cytosol)
   Genes: k141_33_128 or k141_94_39
   KEGG R04859; MetaNetX MNXR95636

15. O-acetyl-L-serine sulfhydrylase, EC 2.5.1.47
   O-Acetyl-L-serine + Thiosulfate → Acetate + S-Sulfo-L-cysteine  (cytosol)
   Genes: k141_69_135 or k141_94_39
   Rhea 30891, 30892; KEGG R03132; MetaNetX MNXR95415

16. S-sulfo-L-cysteine sulfite lyase
   2 Reduced glutathione + S-Sulfo-L-cysteine → L-Cysteine + Oxidized glutathione + H+ + Sulfite  (cytosol)
   MetaNetX MNXR104299